YT_bin_37_pep (JianfengLiu1/Biohydrogen_GEMs_iMeta): Starch and sucrose metabolism
Organism: an organism or community that the file does not name
3 reactions and 3 genes.
The model file names no subsystems; reactions are grouped by the subsystem or pathway that their identifiers have in BiGG, VMH, KEGG or MetaCyc, so a group may be only a fragment of its pathway.

1. Beta-glucosidase (BGLA), EC 3.2.1.21, 3.2.1.74
   Cellobiose + H2O <-> 2 D-Glucose  (cytosol)
   Genes: YT_bin_37_GM001159
   KEGG R00306, R06104; MetaNetX MNXR96241

2. Alpha glucosidase (MALT), EC 3.2.1.20
   H2O + Maltose -> 2 D-Glucose  (cytosol)
   Genes: YT_bin_37_GM000952
   KEGG R00028; MetaNetX MNXR101350

3. PGMT_2
   Beta D Glucose 1 phosphate -> D-Glucose 6-phosphate  (cytosol)
   Genes: YT_bin_37_GM000517

Genes: YT_bin_37_GM001159, YT_bin_37_GM000952, YT_bin_37_GM000517